AGORA2 Streptococcus agalactiae LADL 90 503: Valine, leucine, and isoleucine metabolism
Organism: Streptococcus agalactiae LADL 90 503
12 reactions and 6 genes.

1. acetolactate synthase, EC 2.2.1.6
   H+ + 2 Pyruvate => (S)-2-Acetolactate + CO2  (cytosol)
   Genes: WP_000140343.1

2. pyruvatethiamin diphosphate acetaldehydetransferase, EC 2.2.1.6
   H+ + Pyruvate + Thiamine diphosphate => CO2 + Hydroxy ethyl Thiamin diphosphate  (cytosol)
   Genes: GBS90503_RS06140 or WP_000140343.1

3. 3 hydroxyisobutyrate dehydrogenase, EC 1.1.1.31
   3-hydroxy-2-methylpropanoate + NAD+ => 2-methyl-3-oxopropanoate + H+ + NADH  (cytosol)
   Genes: GBS90503_RS09745

4. Isoleucine Transaminase, EC 2.6.1.42
   2-Oxoglutarate + L-isoleucine <=> 3-methyl-2-oxopentanoate + L-glutamate  (cytosol)
   Genes: 1266066.3.1548_18.peg

5. 2-oxoisovalerate dehydrogenase (acylating; 3-methyl-2-oxopentanoate), EC 1.2.1.25
   3-methyl-2-oxopentanoate + CoA + NAD+ => 2-methylbutanoyl-CoA(4-) + CO2 + NADH  (cytosol)

6. Leucine Transaminase, EC 2.6.1.42, 2.6.1.6, 2.6.1.67
   2-Oxoglutarate + L-leucine <=> 4-methyl-2-oxopentanoate + L-glutamate  (cytosol)
   Genes: 1266066.3.1548_18.peg

7. 2-oxoisovalerate dehydrogenase (acylating; 4-methyl-2-oxopentaoate), EC 1.2.1.25
   4-methyl-2-oxopentanoate + CoA + NAD+ <=> CO2 + Isovaleryl-CoA + NADH  (cytosol)

8. Valine Transaminase, EC 2.6.1.42, 2.6.1.6
   2-Oxoglutarate + L-valine <=> 3-methyl-2-oxobutanoate + L-glutamate  (cytosol)
   Genes: 1266066.3.1548_18.peg

9. ketol-acid reductoisomerase (2-Acetolactate), EC 1.1.1.86
   (S)-2-Aceto-2-hydroxybutanoate + H+ + NADPH <=> (R)-2,3-Dihydroxy-3-methylpentanoate + NADP+  (cytosol)

10. Dihydroxy-acid dehydratase (2,3-dihydroxy-3-methylpentanoate), EC 4.2.1.9
   (R)-2,3-Dihydroxy-3-methylpentanoate => 3-methyl-2-oxopentanoate + H2O  (cytosol)

11. 2-Methylacetyl-CoA thiolase, EC 2.3.1.16
   2-methylacetoacetyl-CoA(4-) + CoA => Acetyl-CoA + Propanoyl-CoA  (cytosol)
   Genes: GBS90503_RS09560

12. (2R,3S)-2-methylmalyl-CoA hydro-lyase (2-methylfumaryl-CoA-forming)
   L-erythro-3-Methylmalyl-CoA <=> H2O + H+ + Mesaconyl-CoA  (cytosol)
   Genes: WP_000667374.1